EMBL GEMs Morganella morganii subsp morganii KT: Transport, Outer Membrane Porin (part 2 of 2)
Organism: Morganella morganii subsp morganii KT
248 reactions and 7 genes.
The model file names no subsystems; reactions are grouped by the subsystem or pathway that their identifiers have in BiGG, VMH, KEGG or MetaCyc, so a group may be only a fragment of its pathway.

reaction | equation | compartment | EC | gene rule | PMID
D-glucuronat transport via diffusion (extracellular to periplasm) | D-Glucuronate [extracellular space] <-> D-Glucuronate [periplasm] | several | - | WP_004234892.1 or WP_004235848.1 | -
L-glutamine transport via diffusion (extracellular to periplasm) | L-Glutamine [extracellular space] <-> L-Glutamine [periplasm] | several | - | WP_004234892.1 or WP_004235848.1 | -
L-glutamate transport via diffusion (extracellular to periplasm) | L-Glutamate [extracellular space] <-> L-Glutamate [periplasm] | several | - | WP_004234892.1 or WP_004235848.1 | -
Glyceraldehyde transport via diffusion (extracellular to periplasm) | D-Glyceraldehyde [extracellular space] <-> D-Glyceraldehyde [periplasm] | several | - | WP_004234892.1 or WP_004235848.1 | -
Glycine betaine transport via diffusion (extracellular to periplasm) | Glycine betaine [extracellular space] <-> Glycine betaine [periplasm] | several | - | WP_004234892.1 or WP_004235848.1 | -
Glycerol-2-phosphate transport via diffusion (extracellular to periplasm) | Glycerol 2-phosphate [extracellular space] <-> Glycerol 2-phosphate [periplasm] | several | - | WP_004234892.1 or WP_004235848.1 | -
Glycerol-3-phosphate transport via diffusion (extracellular to periplasm) | Glycerol 3-phosphate [extracellular space] <-> Glycerol 3-phosphate [periplasm] | several | - | WP_004234892.1 or WP_004235848.1 | -
D-glycerate transport via diffusion (extracellular to periplasm) | (R)-Glycerate [extracellular space] <-> (R)-Glycerate [periplasm] | several | - | WP_004234892.1 or WP_004235848.1 | -
Glycolate transport via diffusion (extracellular to periplasm) | Glycolate [extracellular space] <-> Glycolate [periplasm] | several | - | WP_004234892.1 or WP_004235848.1 | -
Glycerol transport via diffusion (extracellular to periplasm) | Glycerol [extracellular space] <-> Glycerol [periplasm] | several | - | WP_004234892.1 or WP_004235848.1 | -
Glycine transport via diffusion (extracellular to periplasm) | Glycine [extracellular space] <-> Glycine [periplasm] | several | - | WP_004234892.1 or WP_004235848.1 | -
GMP transport via diffusion (extracellular to periplasm) | GMP [extracellular space] <-> GMP [periplasm] | several | - | WP_004234892.1 or WP_004235848.1 | -
Guanosine transport via diffusion (extracellular to periplasm) | Guanosine [extracellular space] <-> Guanosine [periplasm] | several | - | WP_004234892.1 or WP_004235848.1 | -
Glutathione transport via diffusion (extracellular to periplasm) | Reduced glutathione [extracellular space] <-> Reduced glutathione [periplasm] | several | - | WP_004234892.1 or WP_004235848.1 | -
GTP transport via diffusion (extracellular to periplasm) | GTP [extracellular space] <-> GTP [periplasm] | several | - | WP_004234892.1 or WP_004235848.1 | -
Hydrogen peroxide transport via diffusion (external) | Hydrogen peroxide [extracellular space] <-> Hydrogen peroxide [periplasm] | several | - | WP_004234892.1 or WP_004235848.1 | -
H2O transport via diffusion (extracellular to periplasm) | H2O [extracellular space] <-> H2O [periplasm] | several | - | WP_004234892.1 or WP_004235848.1 or WP_004235868.1 (can also be spontaneous) | -
H2s transport via diffusion (extracellular to periplasm) | Hydrogen sulfide [extracellular space] <-> Hydrogen sulfide [periplasm] | several | - | WP_004234892.1 or WP_004235848.1 | -
Hydrogen transport via diffusion (extracellular to periplasm) | H2 [extracellular space] <-> H2 [periplasm] | several | - | WP_004234892.1 or WP_004235848.1 | -
Mercury (Hg+2) transport via diffusion (extracellular to periplasm) | Hg2+ [extracellular space] <-> Hg2+ [periplasm] | several | - | WP_004234892.1 or WP_004235848.1 | -
L-histidine transport via diffusion (extracellular to periplasm) | L-Histidine [extracellular space] <-> L-Histidine [periplasm] | several | - | WP_004234892.1 or WP_004235848.1 | -
L-homoserine transport via diffusion (extracellular to periplasm) | L-Homoserine [extracellular space] <-> L-Homoserine [periplasm] | several | - | WP_004234892.1 or WP_004235848.1 | -
3-(3-hydroxyphenyl)propionate transport via diffusion (extracellular to periplasm) | 3-(3-hydroxy-phenyl)propionate [extracellular space] <-> 3-(3-hydroxy-phenyl)propionate [periplasm] | several | - | WP_004234892.1 or WP_004235848.1 | -
Proton transport via diffusion (extracellular to periplasm) | H+ [extracellular space] <-> H+ [periplasm] | several | - | WP_004234892.1 or WP_004235848.1 | -
Hexanoate transport via diffusion (extracellular to periplasm) | Hexanoate (n-C6:0) [extracellular space] <-> Hexanoate (n-C6:0) [periplasm] | several | - | WP_004234892.1 or WP_004235848.1 | -
Hypoxanthine transport via diffusion (extracellular to periplasm) | Hypoxanthine [extracellular space] <-> Hypoxanthine [periplasm] | several | - | WP_004234892.1 or WP_004235848.1 | -
Citrate transport via diffusion extracellular to periplasm | Isocitrate [extracellular space] <-> Isocitrate [periplasm] | several | - | WP_004234892.1 or WP_004235848.1 or WP_004236409.1 | -
L-idonate transport via diffusion (extracellular to periplasm) | L-Idonate [extracellular space] <-> L-Idonate [periplasm] | several | - | WP_004234892.1 or WP_004235848.1 | -
L-isoleucine transport via diffusion (extracellular to periplasm) | L-Isoleucine [extracellular space] <-> L-Isoleucine [periplasm] | several | - | WP_004234892.1 or WP_004235848.1 | -
IMP transport via diffusion (extracellular to periplasm) | IMP [extracellular space] <-> IMP [periplasm] | several | - | WP_004234892.1 or WP_004235848.1 | -
Indole transport via diffusion (extracellular to periplasm) | Indole [extracellular space] <-> Indole [periplasm] | several | - | WP_004234892.1 or WP_004235848.1 | -
Inositol transport via diffusion (extracellular to periplasm) | Myo-Inositol [extracellular space] <-> Myo-Inositol [periplasm] | several | - | WP_004234892.1 or WP_004235848.1 | -
Isethionate transport via diffusion (extracellular to periplasm) | Isethionic acid [extracellular space] <-> Isethionic acid [periplasm] | several | - | WP_004234892.1 or WP_004235848.1 | -
Potassium transport via diffusion (extracellular to periplasm) | Potassium [extracellular space] <-> Potassium [periplasm] | several | - | WP_004234892.1 or WP_004235848.1 | -
L-alanyl-D-glutamate transport via diffusion (extracellular to periplasm) | L-alanine-D-glutamate [extracellular space] <-> L-alanine-D-glutamate [periplasm] | several | - | WP_004234892.1 or WP_004235848.1 | -
L-alanyl-L-glutamate transport via diffusion (extracellular to periplasm) | L-alanine-L-glutamate [extracellular space] <-> L-alanine-L-glutamate [periplasm] | several | - | WP_004234892.1 or WP_004235848.1 | -
Lactose transport via diffusion (extracellular to periplasm) | Lactose [extracellular space] <-> Lactose [periplasm] | several | - | WP_004234892.1 or WP_004235848.1 | -
L-leucine transport via diffusion (extracellular to periplasm) | L-Leucine [extracellular space] <-> L-Leucine [periplasm] | several | - | WP_004234892.1 or WP_004235848.1 | -
Lipoate transport via diffusion (extracellular to periplasm) | Lipoate [extracellular space] <-> Lipoate [periplasm] | several | - | WP_004234892.1 or WP_004235848.1 | -
L-lactate transport via diffusion (extracellular to periplasm) | L-Lactate [extracellular space] <-> L-Lactate [periplasm] | several | - | WP_004234892.1 or WP_004235848.1 | -
L-lysine transport via diffusion (extracellular to periplasm) | L-Lysine [extracellular space] <-> L-Lysine [periplasm] | several | - | WP_004234892.1 or WP_004235848.1 | -
Malate transport via diffusion (extracellular to periplasm) | L-Malate [extracellular space] <-> L-Malate [periplasm] | several | - | WP_004234892.1 or WP_004235848.1 | -
Mannose 6-phosphate transport via diffusion (extracellular to periplasm) | D-Mannose 6-phosphate [extracellular space] <-> D-Mannose 6-phosphate [periplasm] | several | - | WP_004234892.1 or WP_004235848.1 | -
2-O-alpha-mannosyl-D-glycerate transport via diffusion (extracellular to periplasm) | 2(alpha-D-Mannosyl)-D-glycerate [extracellular space] <-> 2(alpha-D-Mannosyl)-D-glycerate [periplasm] | several | - | WP_004234892.1 or WP_004235848.1 | -
D-mannose transport via diffusion (extracellular to periplasm) | D-Mannose [extracellular space] <-> D-Mannose [periplasm] | several | - | WP_004234892.1 or WP_004235848.1 | -
Melibiose transport via diffusion (extracellular to periplasm) | Melibiose [extracellular space] <-> Melibiose [periplasm] | several | - | WP_004234892.1 or WP_004235848.1 | -
Methanol transport via diffusion (extracellular to periplasm) | Methanol [extracellular space] <-> Methanol [periplasm] | several | - | WP_004234892.1 or WP_004235848.1 | -
L-methionine S-oxide diffusion (extracellular) | L-Methionine Sulfoxide [extracellular space] <-> L-Methionine Sulfoxide [periplasm] | several | - | WP_004234892.1 or WP_004235848.1 | -
L-methionine R-oxide diffusion (extracellular) | L-methionine-R-sulfoxide [extracellular space] <-> L-methionine-R-sulfoxide [periplasm] | several | - | WP_004234892.1 or WP_004235848.1 | -
L-methionine transport via diffusion (extracellular to periplasm) | L-Methionine [extracellular space] <-> L-Methionine [periplasm] | several | - | WP_004234892.1 or WP_004235848.1 | -
Magnesium (Mg+2) transport via diffusion (extracellular to periplasm) | Magnesium [extracellular space] <-> Magnesium [periplasm] | several | - | WP_004234892.1 or WP_004235848.1 | -
Minocycline transport via diffusion (extracellular to periplasm) | Minocycline [extracellular space] <-> Minocycline [periplasm] | several | - | WP_004234892.1 or WP_004235848.1 | -
Manganese (Mn+2) transport via diffusion (extracellular to periplasm) | Mn2+ [extracellular space] <-> Mn2+ [periplasm] | several | - | WP_004234892.1 or WP_004235848.1 | -
Molybdate transport via diffusion (extracellular to periplasm) | Molybdate [extracellular space] <-> Molybdate [periplasm] | several | - | WP_004234892.1 or WP_004235848.1 | -
Methanesulfonate transport via diffusion (extracellular to periplasm) | Methanesulfonate [extracellular space] <-> Methanesulfonate [periplasm] | several | - | WP_004234892.1 or WP_004235848.1 | -
Nitrious oxide transport via diffusion (extracellular to periplasm) | Nitrous oxide [extracellular space] <-> Nitrous oxide [periplasm] | several | - | WP_004234892.1 or WP_004235848.1 | -
Nicotinic acid transport via diffusion (extracellular to periplasm) | Nicotinate [extracellular space] <-> Nicotinate [periplasm] | several | - | WP_004234892.1 or WP_004235848.1 | -
Sodium transport via diffusion (extracellular to periplasm) | Sodium [extracellular space] <-> Sodium [periplasm] | several | - | WP_004234892.1 or WP_004235848.1 | -
Ammonia transport via diffusion (extracellular to periplasm) | Ammonium [extracellular space] <-> Ammonium [periplasm] | several | - | WP_004234892.1 or WP_004235848.1 (can also be spontaneous) | -
Nickel transport via diffusion (extracellular to periplasm) | Nickel [extracellular space] <-> Nickel [periplasm] | several | - | WP_004234892.1 or WP_004235848.1 | -
NMN transport via diffusion (extracellular to periplasm) | NMN [extracellular space] <-> NMN [periplasm] | several | - | WP_004234892.1 or WP_004235848.1 | -
Nitrite transport via diffusion (extracellular to periplasm) | Nitrite [extracellular space] <-> Nitrite [periplasm] | several | - | WP_004234892.1 or WP_004235848.1 | -
Nitrate transport via diffusion (extracellular to periplasm) | Nitrate [extracellular space] <-> Nitrate [periplasm] | several | - | WP_004234892.1 or WP_004235848.1 | -
Nitric oxide transport via diffusion (extracellular to periplasm) | Nitric oxide [extracellular space] <-> Nitric oxide [periplasm] | several | - | WP_004234892.1 or WP_004235848.1 | -
Oxygen transport via diffusion (extracellular to periplasm) | O2 [extracellular space] <-> O2 [periplasm] | several | - | WP_004234892.1 or WP_004235848.1 | -
Oxaloacetate transport via diffusion extracellular to periplasm | Oxaloacetate [extracellular space] <-> Oxaloacetate [periplasm] | several | 5.3.2.2 | WP_004234892.1 or WP_004235848.1 or WP_004236409.1 | -
Octanoate transport via diffusion (extracellular to periplasm) | Octanoate (n-C8:0) [extracellular space] <-> Octanoate (n-C8:0) [periplasm] | several | - | WP_004234892.1 or WP_004235848.1 | -
Ornithine transport via diffusion (extracellular to periplasm) | Ornithine [extracellular space] <-> Ornithine [periplasm] | several | - | WP_004234892.1 or WP_004235848.1 | -
Phenethylacetaldehyde transport via diffusion (extracellular to periplasm) | Phenylacetaldehyde [extracellular space] <-> Phenylacetaldehyde [periplasm] | several | - | WP_004234892.1 or WP_004235848.1 | -
Phosphoenolpyruvate transport via diffusion extracellular to periplasm | Phosphoenolpyruvate [extracellular space] <-> Phosphoenolpyruvate [periplasm] | several | - | - | -
L-phenylalanine transport via diffusion (extracellular to periplasm) | L-Phenylalanine [extracellular space] <-> L-Phenylalanine [periplasm] | several | - | WP_004234892.1 or WP_004235848.1 | -
Phosphate transport via diffusion (extracellular to periplasm) | Phosphate [extracellular space] <-> Phosphate [periplasm] | several | - | WP_004234892.1 or WP_004235848.1 | -
Pantothenate transport via diffusion (extracellular to periplasm) | (R)-Pantothenate [extracellular space] <-> (R)-Pantothenate [periplasm] | several | - | WP_004234892.1 or WP_004235848.1 | -
Propanal transport via diffusion (extracellular to periplasm) | Propanal [extracellular space] <-> Propanal [periplasm] | several | - | WP_004234892.1 or WP_004235848.1 | -
Propionate transport via diffusion | Propionate (n-C3:0) [extracellular space] <-> Propionate (n-C3:0) [periplasm] | several | - | WP_004234892.1 or WP_004235848.1 | -
3-phenylpropionate transport via diffusion (extracellular to periplasm) | Phenylpropanoate [extracellular space] <-> Phenylpropanoate [periplasm] | several | - | WP_004234892.1 or WP_004235848.1 | -
Phosphonate transport via diffusion (extracellular to periplasm) | Phosphonate [extracellular space] <-> Phosphonate [periplasm] | several | - | WP_004234892.1 or WP_004235848.1 | -
L-Prolinylglycine transport via diffusion (extracellular to periplasm) | L-Prolinylglycine [extracellular space] <-> L-Prolinylglycine [periplasm] | several | - | WP_004234892.1 or WP_004235848.1 | -
L-proline transport via diffusion (extracellular to periplasm) | L-Proline [extracellular space] <-> L-Proline [periplasm] | several | - | WP_004234892.1 or WP_004235848.1 | -
Phospho-L-serine transport via diffusion (extracellular to periplasm) | O-Phospho-L-serine [extracellular space] <-> O-Phospho-L-serine [periplasm] | several | - | WP_004234892.1 or WP_004235848.1 | -
Putrescine transport via diffusion (extracellular to periplasm) | Putrescine [extracellular space] <-> Putrescine [periplasm] | several | - | WP_004234892.1 or WP_004235848.1 | -
Pyridoxamine transport via diffusion (extracellular) | Pyridoxamine [extracellular space] <-> Pyridoxamine [periplasm] | several | - | WP_004234892.1 or WP_004235848.1 | -
Pyruvate transport via diffusion (extracellular to periplasm) | Pyruvate [extracellular space] <-> Pyruvate [periplasm] | several | - | WP_004234892.1 or WP_004235848.1 | -
Quinate transport via diffusion (extracellular to periplasm) | Quinate [extracellular space] <-> Quinate [periplasm] | several | - | WP_004234892.1 or WP_004235848.1 | -
Ribose 5-phosphate transport via diffusion (extracellular to periplasm) | Alpha-D-Ribose 5-phosphate [extracellular space] <-> Alpha-D-Ribose 5-phosphate [periplasm] | several | - | WP_004234892.1 or WP_004235848.1 | -
Raffinose transport transport via diffusion extracellular to periplasm | Raffinose [extracellular space] <-> Raffinose [periplasm] | several | - | WP_004234892.1 or WP_004235848.1 or WP_004236409.1 or WP_004238376.1 | -
Ribose transport via diffusion (extracellular to periplasm) | D-Ribose [extracellular space] <-> D-Ribose [periplasm] | several | - | WP_004234892.1 or WP_004235848.1 | -
L-serine transport via diffusion (extracellular to periplasm) | L-Serine [extracellular space] <-> L-Serine [periplasm] | several | - | WP_004234892.1 or WP_004235848.1 | -
Shikimate transport via diffusion (extracellular to periplasm) | Shikimate [extracellular space] <-> Shikimate [periplasm] | several | - | WP_004234892.1 or WP_004235848.1 | -
Sulfite transport via diffusion (extracellular to periplasm) | Sulfite [extracellular space] <-> Sulfite [periplasm] | several | - | WP_004234892.1 or WP_004235848.1 | -
Sulfate transport via diffusion (extracellular to periplasm) | Sulfate [extracellular space] <-> Sulfate [periplasm] | several | - | WP_004234892.1 or WP_004235848.1 | -
Spermidine transport via diffusion (extracellular to periplasm) | Spermidine [extracellular space] <-> Spermidine [periplasm] | several | - | WP_004234892.1 or WP_004235848.1 | -
Succinate transport via diffusion (extracellular to periplasm) | Succinate [extracellular space] <-> Succinate [periplasm] | several | - | WP_004234892.1 or WP_004235848.1 | -
Sucrose transport transport via diffusion (extracellular to periplasm) | Sucrose [extracellular space] <-> Sucrose [periplasm] | several | - | WP_004234892.1 or WP_004235848.1 | -
Sucrose transport via permease | Sucrose [periplasm] -> Sucrose [cytosol] | several | - | WP_015422834.1 | -
D-tartrate transport via diffusion (extracellular to periplasm) | D-tartrate [extracellular space] <-> D-tartrate [periplasm] | several | - | WP_004234892.1 or WP_004235848.1 | -
Tartrate transport via diffusion (extracellular to periplasm) | L-tartrate [extracellular space] <-> L-tartrate [periplasm] | several | - | WP_004234892.1 or WP_004235848.1 | -
Taurine transport via diffusion (extracellular to periplasm) | Taurine [extracellular space] <-> Taurine [periplasm] | several | - | WP_004234892.1 or WP_004235848.1 | -
Thiocyanate transport via diffusion (extracellular to periplasm) | Thiocyanate [extracellular space] <-> Thiocyanate [periplasm] | several | - | WP_004234892.1 or WP_004235848.1 | -
Tetrathionate transport via diffusion extracellular to periplasm | Tetrathionate [extracellular space] <-> Tetrathionate [periplasm] | several | - | WP_004234892.1 or WP_004235848.1 or WP_004236409.1 | -
Thymidine transport via diffusion (extracellular to periplasm) | Thymidine [extracellular space] <-> Thymidine [periplasm] | several | - | WP_004234892.1 or WP_004235848.1 | -
Thiamine transport via diffusion (extracellular to periplasm) | Thiamin [extracellular space] <-> Thiamin [periplasm] | several | - | WP_004234892.1 or WP_004235848.1 | -
Phospho-L-threonine transport via diffusion (extracellular to periplasm) | L-Threonine O-3-phosphate [extracellular space] <-> L-Threonine O-3-phosphate [periplasm] | several | - | WP_004234892.1 or WP_004235848.1 | -
L-threonine transport via diffusion (extracellular to periplasm) | L-Threonine [extracellular space] <-> L-Threonine [periplasm] | several | - | WP_004234892.1 or WP_004235848.1 | -
Thymine transport via diffusion (extracellular to periplasm) | Thymine [extracellular space] <-> Thymine [periplasm] | several | - | WP_004234892.1 or WP_004235848.1 | -
Trimethylamine N-oxide transport via diffusion (extracellular to periplasm) | Trimethylamine N-oxide [extracellular space] <-> Trimethylamine N-oxide [periplasm] | several | - | WP_004234892.1 or WP_004235848.1 | -
Trimethylamine transport via diffusion (extracellular to periplasm) | Trimethylamine [extracellular space] <-> Trimethylamine [periplasm] | several | - | WP_004234892.1 or WP_004235848.1 | -
Trehalose transport via diffusion (extracellular to periplasm) | Trehalose [extracellular space] <-> Trehalose [periplasm] | several | - | WP_004234892.1 or WP_004235848.1 | -
L-tryptophan transport via diffusion (extracellular to periplasm) | L-Tryptophan [extracellular space] <-> L-Tryptophan [periplasm] | several | - | WP_004234892.1 or WP_004235848.1 | -
Thiosulfate transport via diffusion (extracellular to periplasm) | Thiosulfate [extracellular space] <-> Thiosulfate [periplasm] | several | - | WP_004234892.1 or WP_004235848.1 | -
Tetracycline transport via diffusion (extracellular to periplasm) | Tetracycline [extracellular space] <-> Tetracycline [periplasm] | several | - | WP_004234892.1 or WP_004235848.1 | -
Tyramine transport via diffusion (extracellular to periplasm) | Tyramine [extracellular space] <-> Tyramine [periplasm] | several | - | WP_004234892.1 or WP_004235848.1 | -
Phopho-L-tyrosine transport via diffusion (extracellular to periplasm) | Phosphotyrosine [extracellular space] <-> Phosphotyrosine [periplasm] | several | - | WP_004234892.1 or WP_004235848.1 | -
L-tyrosine transport via diffusion (extracellular to periplasm) | L-Tyrosine [extracellular space] <-> L-Tyrosine [periplasm] | several | - | WP_004234892.1 or WP_004235848.1 | -
UDP-N-acetyl-D-glucosamine transport via diffusion (extracellular to periplasm) | UDP-N-acetyl-D-glucosamine [extracellular space] <-> UDP-N-acetyl-D-glucosamine [periplasm] | several | - | WP_004234892.1 or WP_004235848.1 | -
UDP-N-acetyl-D-galactosamine transport via diffusion (extracellular to periplasm) | UDP-N-acetyl-D-galactosamine [extracellular space] <-> UDP-N-acetyl-D-galactosamine [periplasm] | several | - | WP_004234892.1 or WP_004235848.1 | -
UDPgalactose transport via diffusion (extracellular to periplasm) | UDPgalactose [extracellular space] <-> UDPgalactose [periplasm] | several | - | WP_004234892.1 or WP_004235848.1 | -
UDP-D-glucuronate transport via diffusion (extracellular to periplasm) | UDP-D-glucuronate [extracellular space] <-> UDP-D-glucuronate [periplasm] | several | - | WP_004234892.1 or WP_004235848.1 | -
UMP transport via diffusion (extracellular to periplasm) | UMP [extracellular space] <-> UMP [periplasm] | several | - | WP_004234892.1 or WP_004235848.1 | -
Uracil transport via diffusion (extracellular to periplasm) | Uracil [extracellular space] <-> Uracil [periplasm] | several | - | WP_004234892.1 or WP_004235848.1 | -
Urea transport via diffusion (extracellular to periplasm) | Urea [extracellular space] <-> Urea [periplasm] | several | - | WP_004234892.1 or WP_004235848.1 or WP_004237091.1 | -
L-valine transport via diffusion (extracellular to periplasm) | L-Valine [extracellular space] <-> L-Valine [periplasm] | several | - | WP_004234892.1 or WP_004235848.1 | -
Xanthine transport via diffusion (extracellular to periplasm) | Xanthine [extracellular space] <-> Xanthine [periplasm] | several | - | WP_004234892.1 or WP_004235848.1 | -
XMP transport via diffusion (extracellular to periplasm) | Xanthosine 5'-phosphate [extracellular space] <-> Xanthosine 5'-phosphate [periplasm] | several | - | WP_004234892.1 or WP_004235848.1 | -
Xanthosine transport via diffusion (extracellular to periplasm) | Xanthosine [extracellular space] <-> Xanthosine [periplasm] | several | - | WP_004234892.1 or WP_004235848.1 | -
D-xylose transport via diffusion (extracellular to periplasm) | D-Xylose [extracellular space] <-> D-Xylose [periplasm] | several | - | WP_004234892.1 or WP_004235848.1 | -
Zinc (Zn+2) transport via diffusion (extracellular to periplasm) | Zinc [extracellular space] <-> Zinc [periplasm] | several | - | WP_004234892.1 or WP_004235848.1 | -